Cardiolipin Biosynthesis CL(16:0/17:0/18:0/i-22:0) (SMP0301831)

Organism: Mus musculus
Category: Metabolite Pathway / Metabolic

Summary:
Cardiolipin (CL) is an important component of the inner mitochondrial membrane where it constitutes about 20% of the total lipid composition. It is essential for the optimal function of numerous enzymes that are involved in mitochondrial energy metabolism (Wikipedia). Cardiolipin biosynthesis occurs mainly in the mitochondria, but there also exists an alternative synthesis route for CDP-diacylglycerol that takes place in the endoplasmic reticulum. This second route may supplement this pathway. All membrane-localized enzymes are coloured dark green in the image. First, dihydroxyacetone phosphate (or glycerone phosphate) from glycolysis is used by the cytosolic enzyme glycerol-3-phosphate dehydrogenase [NAD(+)] to synthesize sn-glycerol 3-phosphate. Second, the mitochondrial outer membrane enzyme glycerol-3-phosphate acyltransferase esterifies an acyl-group to the sn-1 position of sn-glycerol 3-phosphate to form 1-acyl-sn-glycerol 3-phosphate (lysophosphatidic acid or LPA). Third, the enzyme 1-acyl-sn-glycerol-3-phosphate acyltransferase converts LPA into phosphatidic acid (PA or 1,2-diacyl-sn-glycerol 3-phosphate) by esterifying an acyl-group to the sn-2 position of the glycerol backbone. PA is then transferred to the inner mitochondrial membrane to continue cardiolipin synthesis. Fourth, magnesium-dependent phosphatidate cytidylyltransferase catalyzes the conversion of PA into CDP-diacylglycerol. Fifth, CDP-diacylglycerol--glycerol-3-phosphate 3-phosphatidyltransferase synthesizes phosphatidylglycerophosphate (PGP). Sixth, phosphatidylglycerophosphatase and protein-tyrosine phosphatase dephosphorylates PGP to form phosphatidylglycerol (PG). Last, cardiolipin synthase catalyzes the synthesis of cardiolipin by transferring a phosphatidyl group from a second CDP-diacylglycerol to PG. It requires a divalent metal cation cofactor.

References:
PMID 3027100, PMID 3755721, PMID 3015943, PMID 1721057, PMID 16682971, PMID 16141072